filtered-Reactions.tbl (DriesClose/Validation-PaRMMoSaHN): dZTP biosynthesis
Organism: an organism or community that the file does not name
4 reactions and 2 genes.

1. ATP:GMP phosphotransferase, EC 2.7.4.8
   H+ + ATP + GMP <-> ADP + GDP  (cytosol)
   Genes: EABAIN_10615

2. N6-(1,2-dicarboxyethyl)AMP AMP-lyase (fumarate-forming), EC 4.3.2.2
   Adenylosuccinate <-> AMP + Fumarate  (cytosol)
   Genes: EABAIN_08855

3. 1-(5'-Phosphoribosyl)-5-amino-4-(N-succinocarboxamide)-imidazole AMP-lyase, EC 4.3.2.2
   SAICAR <-> H+ + Fumarate + AICAR  (cytosol)
   Genes: EABAIN_08855

4. ATP:(d)GMP phosphotransferase, EC 2.7.4.8
   H+ + ATP + dGMP <-> ADP + dGDP  (cytosol)
   Genes: EABAIN_10615

Genes: EABAIN_10615, EABAIN_08855